GCF_016697325.1 (pascalaldo/bigg_models_data): Phenylalanine, tyrosine and tryptophan biosynthesis
Organism: an organism or community that the file does not name
5 reactions and 4 genes.
The model file names no subsystems; reactions are grouped by the subsystem or pathway that their identifiers have in BiGG, VMH, KEGG or MetaCyc, so a group may be only a fragment of its pathway.

- Chorismate + Ammonium => Anthranilate + H2O + H+ + Pyruvate in the cytosol. Anthranilate synthase 2 (EC 4.1.3.27), encoded by CLOINNGCF_016697325_14615 or (CLOINNGCF_016697325_14610 and CLOINNGCF_016697325_14615).
- L-Glutamate + H+ + Prephenate <=> L-Arogenate + 2-Oxoglutarate in the cytosol. Prephenate transaminase, no gene assigned.
- L-Arogenate + Nicotinamide adenine dinucleotide => CO2 + H+ + Nicotinamide adenine dinucleotide - reduced + L-Tyrosine in the cytosol. ARNO, encoded by CLOINNGCF_016697325_11265.
- L-Arogenate => CO2 + H2O + L-Phenylalanine in the cytosol. L-Arogenate hydro-lyase (EC 4.2.1.51, 4.2.1.91), encoded by CLOINNGCF_016697325_11395.
- 3-(4-Hydroxyphenyl)pyruvate + H+ <=> 4-Hydroxyphenylacetaldehyde + CO2 in the cytosol. C4HP, no gene assigned.